Glycine, serine, alanine, and threonine metabolism in Streptococcus pneumoniae GA56113
Subsystem of AGORA2 Streptococcus pneumoniae GA56113, a genome-scale metabolic model of Streptococcus pneumoniae GA56113, version 2.01. It holds 12 reactions and 10 genes.

1. aspartate kinase, irreversible (ASPKi)
   L-aspartate + ATP => 4-Phospho-L-aspartate + ADP  (cytosol)
   Genes: 1105116.3.401.peg

2. aspartate-semialdehyde dehydrogenase (ASAD), EC 1.2.1.11
   L-Aspartate 4-semialdehyde + Nicotinamide adenine dinucleotide phosphate + hydrogenphosphate <=> 4-Phospho-L-aspartate + proton + Nicotinamide adenine dinucleotide phosphate - reduced  (cytosol)
   Genes: 1105116.3.1019_2.peg

3. Choline sulfate sulfohydrolase (CHOLSH), EC 3.1.6.6
   Choline sulfate + Water => Choline + proton + sulfate  (cytosol)
   Genes: CN22_RS11965

4. homoserine dehydrogenase (NADH) (HSDx), EC 1.1.1.3
   L-homoserine + Nicotinamide adenine dinucleotide <=> L-Aspartate 4-semialdehyde + proton + Nicotinamide adenine dinucleotide - reduced  (cytosol)
   Genes: 1105116.3.1342.peg

5. homoserine dehydrogenase (NADPH) (HSDy), EC 1.1.1.3
   L-homoserine + Nicotinamide adenine dinucleotide phosphate <=> L-Aspartate 4-semialdehyde + proton + Nicotinamide adenine dinucleotide phosphate - reduced  (cytosol)
   Genes: 1105116.3.1342.peg

6. homoserine kinase (HSK), EC 2.7.1.39
   ATP + L-homoserine => ADP + proton + O-phosphonato-L-homoserine(2-)  (cytosol)
   Genes: 1105116.3.1341_6.peg

7. Threonine Synthase (THRS), EC 4.2.3.1
   Water + O-phosphonato-L-homoserine(2-) => hydrogenphosphate + L-threonine  (cytosol)
   Genes: 1105116.3.2073.peg

8. L-Threonine Deaminase (THRD_L), EC 4.3.1.19
   L-threonine => 2-Oxobutanoate + Ammonium  (cytosol)
   Genes: 1105116.3.435_3.peg

9. 3-Phospho-D-glycerateNAD+ 2-oxidoreductase (PGCDr), EC 1.1.1.95
   3-Phospho-D-glycerate + Nicotinamide adenine dinucleotide <=> 3-phosphonatooxypyruvate(3-) + proton + Nicotinamide adenine dinucleotide - reduced  (cytosol)

10. Phosphoserine Transaminase (PSERT), EC 2.6.1.52
   3-phosphonatooxypyruvate(3-) + L-glutamate => 2-Oxoglutarate + O-Phospho-L-serine  (cytosol)

11. Phosphoserine Phosphatase (L-Serine) (PSP_L), EC 3.1.3.3
   Water + O-Phospho-L-serine => hydrogenphosphate + L-serine  (cytosol)
   Genes: 1105116.3.1157_4.peg or 1105116.3.1158_4.peg

12. Glycine Hydroxymethyltransferase, Reversible (GHMT2r), EC 2.1.2.1
   L-serine + 5,6,7,8-Tetrahydrofolate <=> Glycine + Water + 5,10-Methylenetetrahydrofolate  (cytosol)
   Genes: 1105116.3.1028.peg